Aflatoxin biosynthesis in Cyclobacterium marinum (strain ATCC 25205 / DSM 745)
Subsystem of Path2Models BMID000000140489, a genome-scale metabolic model of Cyclobacterium marinum (strain ATCC 25205 / DSM 745). It holds 1 reaction and 4 genes.
The model assigns no subsystems; reactions are grouped by the KEGG pathway of their KEGG reaction, so a group may be only a fragment of its pathway. Arrows are two-way because the pipeline did not curate directions.

1. Acetyl-CoA:carbon-dioxide ligase (ADP-forming), EC 6.4.1.2
   H(+) + malonyl-CoA(5-) + ADP + phosphate <=> acetyl-CoA(4-) + ATP + bicarbonate  (intracellular)
   Genes: Cycma_0991 or Cycma_0992 or Cycma_2803 or Cycma_4646